SRR9221937.asm1 (Gibbons-Lab/2021_microbiome_course_data): Propanoate metabolism
Organism: an organism or community that the file does not name
4 reactions and 2 genes.
The model file names no subsystems; reactions are grouped by the subsystem or pathway that their identifiers have in BiGG, VMH, KEGG or MetaCyc, so a group may be only a fragment of its pathway.

- ATP + Propionate (n-C3:0) <-> Propionyladenylate + Diphosphate in the cytosol. APAT_1, encoded by k141_202_1.
- CoA + Propionyladenylate <-> AMP + Propanoyl-CoA in the cytosol. PACPT_1, encoded by k141_202_1.
- ATP + Bicarbonate + Propanoyl-CoA -> ADP + H+ + (S)-Methylmalonyl-CoA + Phosphate in the cytosol. Propionyl-CoA carboxylase (EC 6.4.1.3), encoded by k141_230_10. Rhea 23720, 23721; KEGG R01859; MetaNetX MNXR103100.
- CoA + (S)-Methylmalonate semialdehyde + NAD+ -> CO2 + NADH + Propanoyl-CoA in the cytosol. (S)-Methylmalonate semialdehyde:NAD+ oxidoreductase (CoA-propanoylating) (EC 1.2.1.27), no gene assigned. Rhea 31047, 31048; KEGG R00935; MetaNetX MNXR101666.